AGORA2 Enterococcus faecalis Merz96: Transport, extracellular (part 1 of 2)
Organism: Enterococcus faecalis Merz96
175 reactions and 206 genes.

1. 1,5-Diaminopentane (cadaverine) export
   1,5-Diaminopentane [cytosol] → 1,5-Diaminopentane [extracellular space]

2. 2-Oxobutanoate transport via proton symport, reversible
   2-Oxobutanoate [extracellular space] + H+ [extracellular space] ⇌ 2-Oxobutanoate [cytosol] + H+ [cytosol]

3. 4-aminobenzoic acid transport via proton symport
   4-Aminobenzoate [extracellular space] + H+ [extracellular space] → 4-Aminobenzoate [cytosol] + H+ [cytosol]

4. 5-Fluorouracil transport via Faciliated Diffusion
   5-Fluorouracil [extracellular space] ⇌ 5-Fluorouracil [cytosol]

5. Acetaldehyde Reversible Transport
   Acetaldehyde [extracellular space] ⇌ Acetaldehyde [cytosol]

6. N-acetylglucosamine transport via proton symport irreversible
   N-acetyl-D-glucosamine [extracellular space] + H+ [extracellular space] → N-acetyl-D-glucosamine [cytosol] + H+ [cytosol]

7. N-Acetyl-D-glucosamine transport via PEP:Pyr PTS, EC 2.7.1.69
   N-acetyl-D-glucosamine [extracellular space] + Phosphoenolpyruvate [cytosol] → N-acetyl-D-glucosamine 6-phosphate(2-) [cytosol] + Pyruvate [cytosol]
   Genes: EFGG_RS18630 and EFGG_RS18630 and unknown gene and EFGG_RS08145

8. Transport of Pyruvate Reversible via Proton Symport
   H+ [extracellular space] + Pyruvate [extracellular space] ⇌ H+ [cytosol] + Pyruvate [cytosol]

9. R acetoin diffusion
   (R)-Acetoin [extracellular space] ⇌ (R)-Acetoin [cytosol]

10. acetate transporter
   Acetate [extracellular space] ⇌ Acetate [cytosol]

11. adenine transport in via proton symport
   Adenine [extracellular space] + H+ [extracellular space] → Adenine [cytosol] + H+ [cytosol]

12. Adenosine Transport Cnt3
   Adenosine [extracellular space] + H+ [extracellular space] ⇌ Adenosine [cytosol] + H+ [cytosol]

13. Adenosylcobalamin transport via ABC system
   Adenosylcobalamin [extracellular space] + ATP [cytosol] + H2O [cytosol] → Adenosylcobalamin [cytosol] + ADP [cytosol] + H+ [cytosol] + phosphate [cytosol]
   Genes: 565645.4.1891_55.peg or 565645.4.1892_56.peg

14. L-alanyl-L-aspartate transport via ABC system
   L-alanyl-L-aspartate [extracellular space] + ATP [cytosol] + H2O [cytosol] → ADP [cytosol] + L-alanyl-L-aspartate [cytosol] + H+ [cytosol] + phosphate [cytosol]
   Genes: EFGG_RS11140 or (EFGG_RS09070 or EFGG_RS11130) or (EFGG_RS09075 or EFGG_RS11145) or (EFGG_RS20490 or EFGG_RS08600 or EFGG_RS11125 or EFGG_RS11020 or EFGG_RS20820 or EFGG_RS10875 or EFGG_RS21055 or EFGG_RS07565 or EFGG_RS09055 or EFGG_RS12625 or EFGG_RS13910 or EFGG_RS18645 or EFGG_RS17300 or EFGG_RS0105645)

15. L-alanyl-L-glutamine transport via ABC system
   L-alanyl-L-glutamine [extracellular space] + ATP [cytosol] + H2O [cytosol] → ADP [cytosol] + L-alanyl-L-glutamine [cytosol] + H+ [cytosol] + phosphate [cytosol]
   Genes: EFGG_RS11140 or (EFGG_RS09070 or EFGG_RS11130) or (EFGG_RS11145 or EFGG_RS09075) or (EFGG_RS17300 or EFGG_RS18645 or EFGG_RS13910 or EFGG_RS0105645 or EFGG_RS10875 or EFGG_RS20820 or EFGG_RS08600 or EFGG_RS11125 or EFGG_RS11020 or EFGG_RS20490 or EFGG_RS12625 or EFGG_RS09055 or EFGG_RS07565 or EFGG_RS21055)

16. L-alanyl-L-glutamate transport via ABC system
   L-alanyl-L-glutamate [extracellular space] + ATP [cytosol] + H2O [cytosol] → ADP [cytosol] + L-alanyl-L-glutamate [cytosol] + H+ [cytosol] + phosphate [cytosol]
   Genes: EFGG_RS11140 or (EFGG_RS11130 or EFGG_RS09070) or (EFGG_RS11145 or EFGG_RS09075) or (EFGG_RS0105645 or EFGG_RS13910 or EFGG_RS17300 or EFGG_RS18645 or EFGG_RS21055 or EFGG_RS07565 or EFGG_RS12625 or EFGG_RS09055 or EFGG_RS08600 or EFGG_RS11125 or EFGG_RS11020 or EFGG_RS20490 or EFGG_RS10875 or EFGG_RS20820)

17. L-alanylglycine transport via ABC system
   L-alanylglycine [extracellular space] + ATP [cytosol] + H2O [cytosol] → ADP [cytosol] + L-alanylglycine [cytosol] + H+ [cytosol] + phosphate [cytosol]
   Genes: EFGG_RS11140 or (EFGG_RS09070 or EFGG_RS11130) or (EFGG_RS11145 or EFGG_RS09075) or (EFGG_RS13910 or EFGG_RS17300 or EFGG_RS18645 or EFGG_RS0105645 or EFGG_RS11020 or EFGG_RS08600 or EFGG_RS11125 or EFGG_RS20490 or EFGG_RS10875 or EFGG_RS20820 or EFGG_RS21055 or EFGG_RS07565 or EFGG_RS12625 or EFGG_RS09055)

18. L-alanyl-L-histidine transport via ABC system
   L-alanyl-L-histidine [extracellular space] + ATP [cytosol] + H2O [cytosol] → ADP [cytosol] + L-alanyl-L-histidine [cytosol] + H+ [cytosol] + phosphate [cytosol]
   Genes: EFGG_RS11140 or (EFGG_RS11130 or EFGG_RS09070) or (EFGG_RS11145 or EFGG_RS09075) or (EFGG_RS17300 or EFGG_RS18645 or EFGG_RS13910 or EFGG_RS0105645 or EFGG_RS10875 or EFGG_RS20820 or EFGG_RS11125 or EFGG_RS08600 or EFGG_RS11020 or EFGG_RS20490 or EFGG_RS12625 or EFGG_RS09055 or EFGG_RS07565 or EFGG_RS21055)

19. L-alanyl-L-leucine transport via ABC system
   L-alanyl-L-leucine [extracellular space] + ATP [cytosol] + H2O [cytosol] → ADP [cytosol] + L-alanyl-L-leucine [cytosol] + H+ [cytosol] + phosphate [cytosol]
   Genes: EFGG_RS11140 or (EFGG_RS09070 or EFGG_RS11130) or (EFGG_RS09075 or EFGG_RS11145) or (EFGG_RS07565 or EFGG_RS21055 or EFGG_RS12625 or EFGG_RS09055 or EFGG_RS08600 or EFGG_RS11125 or EFGG_RS11020 or EFGG_RS20490 or EFGG_RS10875 or EFGG_RS20820 or EFGG_RS0105645 or EFGG_RS13910 or EFGG_RS17300 or EFGG_RS18645)

20. Transport of Alanine via Pat4
   L-alanine [extracellular space] ⇌ L-alanine [cytosol]
   Genes: 565645.4.2337.peg

21. L-alanyl-L-threonine transport via ABC system
   L-alanyl-L-threonine [extracellular space] + ATP [cytosol] + H2O [cytosol] → ADP [cytosol] + L-alanyl-L-threonine [cytosol] + H+ [cytosol] + phosphate [cytosol]
   Genes: EFGG_RS11140 or (EFGG_RS11130 or EFGG_RS09070) or (EFGG_RS09075 or EFGG_RS11145) or (EFGG_RS0105645 or EFGG_RS17300 or EFGG_RS18645 or EFGG_RS13910 or EFGG_RS12625 or EFGG_RS09055 or EFGG_RS07565 or EFGG_RS21055 or EFGG_RS10875 or EFGG_RS20820 or EFGG_RS08600 or EFGG_RS11125 or EFGG_RS11020 or EFGG_RS20490)

22. Allatoin transport in via proton symport
   Allantoin [extracellular space] + H+ [extracellular space] ⇌ Allantoin [cytosol] + H+ [cytosol]
   Genes: EFGG_RS11810 or (WP_002368363.1 or EFGG_RS10665)

23. arbutin transport via PEP:Pyr PTS
   Arbutin [extracellular space] + Phosphoenolpyruvate [cytosol] → Arbutin 6-phosphate [cytosol] + Pyruvate [cytosol]
   Genes: (EFGG_RS14600 or EFGG_RS06615) and (EFGG_RS14600 or EFGG_RS06615) and EFGG_RS08145 and (EFGG_RS06615 or EFGG_RS14600) and unknown gene

24. L-arabinose transport via ABC system, EC 3.6.3.17
   L-arabinose [extracellular space] + ATP [cytosol] + H2O [cytosol] → ADP [cytosol] + L-arabinose [cytosol] + H+ [cytosol] + phosphate [cytosol]
   Genes: (EFGG_RS15590 and EFGG_RS15595 and EFGG_RS15585) or EFGG_RS09210

25. L-arginine transport via ABC system, EC 3.6.3.21
   L-arginine [extracellular space] + ATP [cytosol] + H2O [cytosol] → ADP [cytosol] + L-arginine [cytosol] + H+ [cytosol] + phosphate [cytosol]
   Genes: 565645.4.317_30.peg

26. Y+Lat2 Utilized Transport
   L-arginine [extracellular space] + Ornithine [cytosol] ⇌ L-arginine [cytosol] + Ornithine [extracellular space]
   Genes: 565645.4.1118.peg

27. L arginine transport in via proton symport
   L-arginine [extracellular space] + H+ [extracellular space] → L-arginine [cytosol] + H+ [cytosol]

28. arsenobetaine transport in via ABC system
   Arsenobetaine [extracellular space] + ATP [cytosol] + H2O [cytosol] → ADP [cytosol] + Arsenobetaine [cytosol] + H+ [cytosol] + phosphate [cytosol]
   Genes: EFGG_RS14405 and EFGG_RS14405 and EFGG_RS14410

29. L-asparagine reversible transport via proton symport
   L-asparagine [extracellular space] + H+ [extracellular space] ⇌ L-asparagine [cytosol] + H+ [cytosol]

30. L-aspartate reversible transport via proton symport
   L-aspartate [extracellular space] + H+ [extracellular space] ⇌ L-aspartate [cytosol] + H+ [cytosol]

31. Calcium transport via proton antiport, irreversible
   calcium(2+) [extracellular space] + H+ [cytosol] → calcium(2+) [cytosol] + H+ [extracellular space]

32. Cob(1)alamin transport via ABC system, EC 3.6.3.33
   ATP [cytosol] + Cob(I)alamin [extracellular space] + H2O [cytosol] → ADP [cytosol] + Cob(I)alamin [cytosol] + H+ [cytosol] + phosphate [cytosol]
   Genes: EFGG_RS18020 and EFGG_RS18025 and EFGG_RS18015 and unknown gene

33. Cob(II)alamin transport via ABC system
   ATP [cytosol] + Cob(II)alamin [extracellular space] + H2O [cytosol] → ADP [cytosol] + Cob(II)alamin [cytosol] + H+ [cytosol] + phosphate [cytosol]
   Genes: EFGG_RS18015 and EFGG_RS18020 and EFGG_RS18025

34. cadmium transport out via ABC system, EC 3.6.3.3, 3.6.3.46
   ATP [cytosol] + Cadmium [cytosol] + H2O [cytosol] → ADP [cytosol] + Cadmium [extracellular space] + H+ [cytosol] + phosphate [cytosol]
   Genes: EFGG_RS08365 or EFGG_RS08900 or EFGG_RS14480 or EFGG_RS18845

35. cellobiose transport via PEPPyr PTS
   cellobiose [extracellular space] + Phosphoenolpyruvate [cytosol] → 6-Phospho-beta-D-glucosyl-(1,4)-D-glucose [cytosol] + Pyruvate [cytosol]
   Genes: (EFGG_RS09895 and (EFGG_RS06725 or EFGG_RS08720 or EFGG_RS17020 or EFGG_RS18540 or EFGG_RS19980 or EFGG_RS09870 or EFGG_RS09900)) or (EFGG_RS17405 or EFGG_RS19985 or EFGG_RS09865 or EFGG_RS09890)

36. L-cysteinylglycine transport via ABC system
   ATP [cytosol] + L-cysteinylglycine [extracellular space] + H2O [cytosol] → ADP [cytosol] + L-cysteinylglycine [cytosol] + H+ [cytosol] + phosphate [cytosol]
   Genes: EFGG_RS11140 or (EFGG_RS11130 or EFGG_RS09070) or (EFGG_RS09075 or EFGG_RS11145) or (EFGG_RS07565 or EFGG_RS21055 or EFGG_RS12625 or EFGG_RS09055 or EFGG_RS20490 or EFGG_RS08600 or EFGG_RS11020 or EFGG_RS11125 or EFGG_RS20820 or EFGG_RS10875 or EFGG_RS0105645 or EFGG_RS13910 or EFGG_RS18645 or EFGG_RS17300)

37. choline transport via ABC system
   ATP [cytosol] + Choline [extracellular space] + H2O [cytosol] → ADP [cytosol] + Choline [cytosol] + H+ [cytosol] + phosphate [cytosol]
   Genes: EFGG_RS08850 and EFGG_RS08865 and EFGG_RS08855 and EFGG_RS08860

38. Choline ABC transport
   ATP [cytosol] + Choline sulfate [extracellular space] + H2O [cytosol] → ADP [cytosol] + Choline sulfate [cytosol] + H+ [cytosol] + phosphate [cytosol]
   Genes: EFGG_RS08850 and EFGG_RS08855 and EFGG_RS08865 and EFGG_RS08860

39. citrate transport in via proton symport
   Citrate [extracellular space] + H+ [extracellular space] → Citrate [cytosol] + H+ [cytosol]

40. CO2 Transporter via Diffusion
   CO2 [extracellular space] ⇌ CO2 [cytosol]

41. cobalt transport in/out via permease (no H+)
   Co2+ [cytosol] ⇌ Co2+ [extracellular space]
   Genes: EFGG_RS09735

42. L-carnitine transport via ABC system
   ATP [cytosol] + L-Carnitine [extracellular space] + H2O [cytosol] → ADP [cytosol] + L-Carnitine [cytosol] + H+ [cytosol] + phosphate [cytosol]
   Genes: EFGG_RS08865 and EFGG_RS08850 and EFGG_RS08855 and EFGG_RS08860

43. cytosine transport in via proton symport
   cytosine [extracellular space] + H+ [extracellular space] → cytosine [cytosol] + H+ [cytosol]
   Genes: (WP_002391008.1 and unknown gene) or EFGG_RS11810

44. Crotono-betaine ABC transport
   ATP [cytosol] + crotonobetaine [extracellular space] + H2O [cytosol] → ADP [cytosol] + crotonobetaine [cytosol] + H+ [cytosol] + phosphate [cytosol]
   Genes: EFGG_RS14405 and EFGG_RS14410 and EFGG_RS14405

45. L-cysteine reversible transport via proton symport
   L-cysteine [extracellular space] + H+ [extracellular space] ⇌ L-cysteine [cytosol] + H+ [cytosol]

46. Gemcitabine (2,2-difluorodeoxycytidine) Purine nucleoside ABC transporter
   ATP [cytosol] + Gemcitabine [extracellular space] + H2O [cytosol] → ADP [cytosol] + Gemcitabine [cytosol] + H+ [cytosol] + phosphate [cytosol]
   Genes: 565645.4.1093_25.peg or 565645.4.1094_24.peg or 565645.4.1095_23.peg or 565645.4.1096_22.peg or 565645.4.1097_22.peg

47. 2,2-Difluorodeoxyuridine export
   2,2-Difluorodeoxyuridine [cytosol] → 2,2-Difluorodeoxyuridine [extracellular space]
   Genes: 565645.4.1093_25.peg or 565645.4.1094_24.peg or 565645.4.1095_23.peg or 565645.4.1096_22.peg or 565645.4.1097_22.peg

48. L-Dopa/Dopamine antiport
   L-dopa [extracellular space] + Dopamine [cytosol] ⇌ L-dopa [cytosol] + Dopamine [extracellular space]
   Genes: 565645.4.73.peg

49. L-Dopa/Dopamine antiport via Na+ and proton
   L-dopa [extracellular space] + Dopamine [cytosol] + H+ [cytosol] + Sodium [extracellular space] ⇌ L-dopa [cytosol] + Dopamine [extracellular space] + H+ [extracellular space] + Sodium [cytosol]
   Genes: 565645.4.74.peg

50. Deoxyribose transport via ABC system
   ATP [cytosol] + 2-deoxy-D-ribose [extracellular space] + H2O [cytosol] → ADP [cytosol] + 2-deoxy-D-ribose [cytosol] + H+ [cytosol] + phosphate [cytosol]
   Genes: unknown gene and EFGG_RS10480 and unknown genes

51. D-Lactate Transport via Proton Symport
   H+ [extracellular space] + D-lactate [extracellular space] ⇌ H+ [cytosol] + D-lactate [cytosol]

52. Ethanolamine transport in via proton symport
   Ethanolamine [extracellular space] + H+ [extracellular space] → Ethanolamine [cytosol] + H+ [cytosol]
   Genes: EFGG_RS18115

53. ethanol reversible transport via proton symport
   Ethanol [extracellular space] + H+ [extracellular space] ⇌ Ethanol [cytosol] + H+ [cytosol]

54. 5-fluorocytosine transport via Faciliated Diffusion
   5-Fluorocytosine [extracellular space] ⇌ 5-Fluorocytosine [cytosol]

55. iron (II) transport via ABC system
   ATP [cytosol] + Fe2+ [extracellular space] + H2O [cytosol] → ADP [cytosol] + Fe2+ [cytosol] + H+ [cytosol] + phosphate [cytosol]
   Genes: WP_002367908.1 or EFGG_RS07260

56. iron (III) transport via ABC system, EC 3.6.3.30
   ATP [cytosol] + Fe3+ [extracellular space] + H2O [cytosol] → ADP [cytosol] + Fe3+ [cytosol] + H+ [cytosol] + phosphate [cytosol]

57. Ferrichrome transport via ABC module
   ATP [cytosol] + Ferrichrome [extracellular space] + H2O [cytosol] → ADP [cytosol] + Ferrichrome [cytosol] + H+ [cytosol] + phosphate [cytosol]
   Genes: ((EFGG_RS11040 or EFGG_RS11035) and EFGG_RS11030 and EFGG_RS11025) or (EFGG_RS12260 and unknown genes

58. Folate Transport by ABCa11
   ATP [cytosol] + Folate [cytosol] + H2O [cytosol] → ADP [cytosol] + Folate [extracellular space] + H+ [cytosol] + phosphate [cytosol]
   Genes: 565645.4.359_25.peg

59. Folate secretion
   Folate [cytosol] → Folate [extracellular space]

60. formate transport in via proton symport
   Formate [extracellular space] + H+ [extracellular space] ⇌ Formate [cytosol] + H+ [cytosol]
   Genes: EFGG_RS10975 or EFGG_RS18910

61. D-fructose transport via PEP:Pyr PTS
   D-Fructose [extracellular space] + Phosphoenolpyruvate [cytosol] → D-Fructose 1-phosphate [cytosol] + Pyruvate [cytosol]
   Genes: (EFGG_RS08175 or EFGG_RS18615 or EFGG_RS18605) and EFGG_RS08145 and (EFGG_RS18615 or EFGG_RS08175 or EFGG_RS18605) and unknown gene and (EFGG_RS18605 or EFGG_RS18610 or EFGG_RS18615 or EFGG_RS08175)

62. Transport of D-Fructose via Uniport
   D-Fructose [extracellular space] ⇌ D-Fructose [cytosol]

63. Galactitol transport via PEP:Pyr PTS
   galactitol [extracellular space] + Phosphoenolpyruvate [cytosol] → Galactitol 1-phosphate [cytosol] + Pyruvate [cytosol]
   Genes: (EFGG_RS07485 or EFGG_RS14340 or EFGG_RS14280) and (EFGG_RS14335 or EFGG_RS14320 or EFGG_RS14270 or EFGG_RS07480) and EFGG_RS08145 and unknown gene and (EFGG_RS14275 or EFGG_RS14310 or EFGG_RS07490 or EFGG_RS14345)

64. D-galactose transport via ABC system, EC 3.6.3.17
   ATP [cytosol] + D-Galactose [extracellular space] + H2O [cytosol] → ADP [cytosol] + D-Galactose [cytosol] + H+ [cytosol] + phosphate [cytosol]

65. Galactose Transport (Uniport)
   D-Galactose [extracellular space] ⇌ D-Galactose [cytosol]

66. D-glucosamine transport via PEP:Pyr PTS
   D-Glucosamine [extracellular space] + Phosphoenolpyruvate [cytosol] → D-Glucosamine 6-phosphate [cytosol] + Pyruvate [cytosol]
   Genes: EFGG_RS08145 and unknown gene

67. gbbtn[c] ABC transport
   ATP [cytosol] + gamma-butyrobetaine [extracellular space] + H2O [cytosol] → ADP [cytosol] + gamma-butyrobetaine [cytosol] + H+ [cytosol] + phosphate [cytosol]
   Genes: EFGG_RS14405 and EFGG_RS14405 and EFGG_RS14410

68. D-gluconate transport via proton symport, reversible
   D-gluconate [extracellular space] + H+ [extracellular space] ⇌ D-gluconate [cytosol] + H+ [cytosol]

69. D-glucose transport via ABC system, EC 3.6.3.17
   ATP [cytosol] + D-glucose [extracellular space] + H2O [cytosol] → ADP [cytosol] + D-glucose [cytosol] + H+ [cytosol] + phosphate [cytosol]
   Genes: (EFGG_RS15595 and EFGG_RS15585 and EFGG_RS15590) or EFGG_RS09210

70. D-glucose transport via PEP:Pyr PTS
   D-glucose [extracellular space] + Phosphoenolpyruvate [cytosol] → D-Glucose 6-phosphate [cytosol] + Pyruvate [cytosol]
   Genes: (EFGG_RS15130 and unknown genes or (EFGG_RS15130 and unknown genes and EFGG_RS08145 and unknown gene) or ((EFGG_RS12810 or EFGG_RS09305) and (EFGG_RS12810 or EFGG_RS09305))

71. L-glutamine transport via ABC system, EC 3.6.3.21
   ATP [cytosol] + L-glutamine [extracellular space] + H2O [cytosol] → ADP [cytosol] + L-glutamine [cytosol] + H+ [cytosol] + phosphate [cytosol]
   Genes: 565645.4.1861_24.peg

72. L-glutamate transport via proton symport, reversible
   L-glutamate [extracellular space] + H+ [extracellular space] ⇌ L-glutamate [cytosol] + H+ [cytosol]
   Genes: EFGG_RS06905

73. Glycyl-L-asparagine transport via ABC system
   ATP [cytosol] + Glycyl-L-asparagine [extracellular space] + H2O [cytosol] → ADP [cytosol] + Glycyl-L-asparagine [cytosol] + H+ [cytosol] + phosphate [cytosol]
   Genes: EFGG_RS11140 or (EFGG_RS11130 or EFGG_RS09070) or (EFGG_RS09075 or EFGG_RS11145) or (EFGG_RS10875 or EFGG_RS20820 or EFGG_RS08600 or EFGG_RS11125 or EFGG_RS11020 or EFGG_RS20490 or EFGG_RS12625 or EFGG_RS09055 or EFGG_RS21055 or EFGG_RS07565 or EFGG_RS17300 or EFGG_RS18645 or EFGG_RS13910 or EFGG_RS0105645)

74. Glycyl-L-aspartate transport via ABC system
   ATP [cytosol] + Glycyl-L-aspartate [extracellular space] + H2O [cytosol] → ADP [cytosol] + Glycyl-L-aspartate [cytosol] + H+ [cytosol] + phosphate [cytosol]
   Genes: EFGG_RS11140 or (EFGG_RS09070 or EFGG_RS11130) or (EFGG_RS11145 or EFGG_RS09075) or (EFGG_RS07565 or EFGG_RS21055 or EFGG_RS12625 or EFGG_RS09055 or EFGG_RS08600 or EFGG_RS11020 or EFGG_RS11125 or EFGG_RS20490 or EFGG_RS10875 or EFGG_RS20820 or EFGG_RS0105645 or EFGG_RS13910 or EFGG_RS17300 or EFGG_RS18645)

75. Glycine betaine transport via ABC system
   ATP [cytosol] + glycine betaine [extracellular space] + H2O [cytosol] → ADP [cytosol] + glycine betaine [cytosol] + H+ [cytosol] + phosphate [cytosol]
   Genes: (EFGG_RS14405 and EFGG_RS14410 and EFGG_RS14405) or EFGG_RS07940 or EFGG_RS07945 or EFGG_RS14410

76. Gly-Cys ABC transporter
   ATP [cytosol] + Gly-Cys [extracellular space] + H2O [cytosol] → ADP [cytosol] + Gly-Cys [cytosol] + H+ [cytosol] + phosphate [cytosol]
   Genes: EFGG_RS11140 or (EFGG_RS09070 or EFGG_RS11130) or (EFGG_RS11145 or EFGG_RS09075) or (EFGG_RS09055 or EFGG_RS12625 or EFGG_RS21055 or EFGG_RS07565 or EFGG_RS20820 or EFGG_RS10875 or EFGG_RS20490 or EFGG_RS08600 or EFGG_RS11125 or EFGG_RS11020 or EFGG_RS0105645 or EFGG_RS18645 or EFGG_RS17300 or EFGG_RS13910)

77. Glycerol Transport via Channel
   Glycerol [cytosol] ⇌ Glycerol [extracellular space]
   Genes: EFGG_RS17130 or WP_002357197.1 or EFGG_RS16675

78. Glycyl-L-glutamine transport via ABC system
   ATP [cytosol] + Glycyl-L-glutamine [extracellular space] + H2O [cytosol] → ADP [cytosol] + Glycyl-L-glutamine [cytosol] + H+ [cytosol] + phosphate [cytosol]
   Genes: EFGG_RS11140 or (EFGG_RS09070 or EFGG_RS11130) or (EFGG_RS11145 or EFGG_RS09075) or (EFGG_RS13910 or EFGG_RS17300 or EFGG_RS18645 or EFGG_RS0105645 or EFGG_RS11020 or EFGG_RS08600 or EFGG_RS11125 or EFGG_RS20490 or EFGG_RS10875 or EFGG_RS20820 or EFGG_RS07565 or EFGG_RS21055 or EFGG_RS09055 or EFGG_RS12625)

79. Glycyl-L-glutamate transport via ABC system
   ATP [cytosol] + Glycyl-L-glutamate [extracellular space] + H2O [cytosol] → ADP [cytosol] + Glycyl-L-glutamate [cytosol] + H+ [cytosol] + phosphate [cytosol]
   Genes: EFGG_RS11140 or (EFGG_RS11130 or EFGG_RS09070) or (EFGG_RS11145 or EFGG_RS09075) or (EFGG_RS20490 or EFGG_RS08600 or EFGG_RS11125 or EFGG_RS11020 or EFGG_RS20820 or EFGG_RS10875 or EFGG_RS21055 or EFGG_RS07565 or EFGG_RS09055 or EFGG_RS12625 or EFGG_RS13910 or EFGG_RS18645 or EFGG_RS17300 or EFGG_RS0105645)

80. Transport of Glycylleucine by the Apical Pept1 Amino Acid Transporters
   Glycylleucine [extracellular space] + H+ [extracellular space] → Glycylleucine [cytosol] + H+ [cytosol]
   Genes: EFGG_RS11140 or (EFGG_RS11130 or EFGG_RS09070) or (EFGG_RS11145 or EFGG_RS09075) or (EFGG_RS07565 or EFGG_RS21055 or EFGG_RS12625 or EFGG_RS09055 or EFGG_RS20490 or EFGG_RS08600 or EFGG_RS11125 or EFGG_RS11020 or EFGG_RS20820 or EFGG_RS10875 or EFGG_RS0105645 or EFGG_RS13910 or EFGG_RS18645 or EFGG_RS17300)

81. Glycyl-L-methionine transport via ABC system
   ATP [cytosol] + Glycyl-L-methionine [extracellular space] + H2O [cytosol] → ADP [cytosol] + Glycyl-L-methionine [cytosol] + H+ [cytosol] + phosphate [cytosol]
   Genes: EFGG_RS11140 or (EFGG_RS09070 or EFGG_RS11130) or (EFGG_RS09075 or EFGG_RS11145) or (EFGG_RS13910 or EFGG_RS18645 or EFGG_RS17300 or EFGG_RS0105645 or EFGG_RS20490 or EFGG_RS11020 or EFGG_RS08600 or EFGG_RS11125 or EFGG_RS20820 or EFGG_RS10875 or EFGG_RS07565 or EFGG_RS21055 or EFGG_RS12625 or EFGG_RS09055)